Tropane, piperidine and pyridine alkaloid biosynthesis in Helicobacter pylori Aklavik86
Subsystem of Path2Models BMID000000142440, a genome-scale metabolic model of Helicobacter pylori Aklavik86. It holds 2 reactions and 1 gene.
The model assigns no subsystems; reactions are grouped by the KEGG pathway of their KEGG reaction, so a group may be only a fragment of its pathway. Arrows are two-way because the pipeline did not curate directions.

1. L-Phenylalanine:2-oxoglutarate aminotransferase, EC 2.6.1.1, 2.6.1.24, 2.6.1.42, 2.6.1.5, 2.6.1.57, 2.6.1.58, 2.6.1.60, 2.6.1.7, 2.6.1.9
   2-oxoglutarate + L-phenylalanine ⇌ keto-phenylpyruvate + L-glutamate  (intracellular)
   Genes: HPAKL86_04320

2. L-phenylalanine:pyruvate aminotransferase, EC 2.6.1.58
   pyruvate + L-phenylalanine ⇌ keto-phenylpyruvate + L-alanine zwitterion  (intracellular)
   Genes: HPAKL86_04320